Taurine and hypotaurine metabolism in Escherichia coli FRIK1990
Subsystem of AGORA2 Escherichia coli FRIK1990, a genome-scale metabolic model of Escherichia coli FRIK1990, version 2.01. It holds 3 reactions and 7 genes.

1. 3-Sulfoalanine Carboxy-Lyase, EC 4.1.1.15, 4.1.1.29
   L-cysteate(1-) + H+ → CO2 + Taurine  (cytosol)
   Genes: WP_001295380.1 or WP_000978640.1

2. L-arginine:taurine amidinotransferase
   L-arginine + Taurine ⇌ Ornithine + Taurocyamine  (cytosol)
   Genes: ECFRIK1990_RS04855 or ECFRIK1990_RS28325 or ECFRIK1990_RS25820 or ECFRIK1990_RS17585

3. Hypotaurine:NAD+ Oxidoreductase
   H2O + Hypotaurine + NAD+ ⇌ H+ + NADH + Taurine  (cytosol)
   Genes: WP_000160811.1